Pathway: Biosynthesis of amino acids - Paraburkholderia sp. SOS3
KEGG pathway para01230
Organism: Paraburkholderia sp. SOS3 (Prokaryotes > Bacteria > Betaproteobacteria > Paraburkholderia)
The steps and any description are KEGG's general ones. This genome's genes are matched to them by orthology.
Only part of this genome's gene assignments is listed here.
Class: Pathway map

[Valine/isoleucine biosynthesis, pyruvate => valine / 2-oxobutanoate => isoleucine (module M00019, complete in this genome)]
1) Pyruvate => (S)-2-Acetolactate. (S)-2-Acetolactate + CO2 <=> 2 Pyruvate (R00226, EC 2.2.1.6). Catalysed by acetolactate synthase I/II/III large subunit: BTO02_00260, BTO02_14435, BTO02_21690, BTO02_30630; acetolactate synthase I/III small subunit: BTO02_14430.
2) (S)-2-Acetolactate <=> 3-Hydroxy-3-methyl-2-oxobutanoic acid (R05071, EC 1.1.1.86). Catalysed by ketol-acid reductoisomerase: BTO02_14425, BTO02_23425, BTO02_31455.
3) 3-Hydroxy-3-methyl-2-oxobutanoic acid => (R)-2,3-Dihydroxy-3-methylbutanoate. (R)-2,3-Dihydroxy-3-methylbutanoate + NADP+ <=> 3-Hydroxy-3-methyl-2-oxobutanoic acid + NADPH + H+ (R04440, EC 1.1.1.86). Catalysed by ketol-acid reductoisomerase: BTO02_14425, BTO02_23425, BTO02_31455.
* Alternative to steps 2-3: (S)-2-Acetolactate => (R)-2,3-Dihydroxy-3-methylbutanoate. (R)-2,3-Dihydroxy-3-methylbutanoate + NADP+ <=> (S)-2-Acetolactate + NADPH + H+ (R04439, EC 1.1.1.86). Catalysed by ketol-acid reductoisomerase: BTO02_14425, BTO02_23425, BTO02_31455.
4) (R)-2,3-Dihydroxy-3-methylbutanoate => 3-Methyl-2-oxobutanoic acid. (R)-2,3-Dihydroxy-3-methylbutanoate <=> 3-Methyl-2-oxobutanoic acid + H2O (R04441, EC 4.2.1.9). Catalysed by dihydroxy-acid dehydratase: BTO02_07595.
5) 3-Methyl-2-oxobutanoic acid <=> L-Valine. L-Valine + 2-Oxoglutarate <=> 3-Methyl-2-oxobutanoic acid + L-Glutamate (R01214, EC 2.6.1.42). Catalysed by branched-chain amino acid aminotransferase: BTO02_03490.
6) New starting compound: 2-Oxobutanoate => (S)-2-Aceto-2-hydroxybutanoate. Pyruvate + 2-Oxobutanoate <=> (S)-2-Aceto-2-hydroxybutanoate + CO2 (R08648, EC 2.2.1.6). Catalysed by acetolactate synthase I/II/III large subunit: BTO02_00260, BTO02_14435, BTO02_21690, BTO02_30630; acetolactate synthase I/III small subunit: BTO02_14430.
7) (S)-2-Aceto-2-hydroxybutanoate <=> (R)-3-Hydroxy-3-methyl-2-oxopentanoate (R05069, EC 1.1.1.86). Catalysed by ketol-acid reductoisomerase: BTO02_14425, BTO02_23425, BTO02_31455.
8) (R)-3-Hydroxy-3-methyl-2-oxopentanoate => (R)-2,3-Dihydroxy-3-methylpentanoate. (R)-2,3-Dihydroxy-3-methylpentanoate + NADP+ <=> (R)-3-Hydroxy-3-methyl-2-oxopentanoate + NADPH + H+ (R05068, EC 1.1.1.86). Catalysed by ketol-acid reductoisomerase: BTO02_14425, BTO02_23425, BTO02_31455.
9) (R)-2,3-Dihydroxy-3-methylpentanoate => (S)-3-Methyl-2-oxopentanoic acid. (R)-2,3-Dihydroxy-3-methylpentanoate <=> (S)-3-Methyl-2-oxopentanoic acid + H2O (R05070, EC 4.2.1.9). Catalysed by dihydroxy-acid dehydratase: BTO02_07595.
10) (S)-3-Methyl-2-oxopentanoic acid <=> L-Isoleucine. L-Isoleucine + 2-Oxoglutarate <=> (S)-3-Methyl-2-oxopentanoic acid + L-Glutamate (R02199, EC 2.6.1.42). Catalysed by branched-chain amino acid aminotransferase: BTO02_03490.

[Lysine biosynthesis, succinyl-DAP pathway, aspartate => lysine (module M00016, complete in this genome)]
1) L-Aspartate => 4-Phospho-L-aspartate. ATP + L-Aspartate <=> ADP + 4-Phospho-L-aspartate (R00480, EC 2.7.2.4). Catalysed by aspartate kinase: BTO02_09440.
2) 4-Phospho-L-aspartate => L-Aspartate 4-semialdehyde. L-Aspartate 4-semialdehyde + Orthophosphate + NADP+ <=> 4-Phospho-L-aspartate + NADPH + H+ (R02291, EC 1.2.1.11). Catalysed by aspartate-semialdehyde dehydrogenase: BTO02_20510.
3) L-Aspartate 4-semialdehyde => (2S,4S)-4-Hydroxy-2,3,4,5-tetrahydrodipicolinate. L-Aspartate 4-semialdehyde + Pyruvate <=> (2S,4S)-4-Hydroxy-2,3,4,5-tetrahydrodipicolinate + H2O (R10147, EC 4.3.3.7). Catalysed by 4-hydroxy-tetrahydrodipicolinate synthase: BTO02_09225, BTO02_16675, BTO02_23995.
4) (2S,4S)-4-Hydroxy-2,3,4,5-tetrahydrodipicolinate => 2,3,4,5-Tetrahydrodipicolinate. 2,3,4,5-Tetrahydrodipicolinate + NAD+ + H2O <=> (2S,4S)-4-Hydroxy-2,3,4,5-tetrahydrodipicolinate + NADH + H+ (R04198, EC 1.17.1.8). Catalysed by 4-hydroxy-tetrahydrodipicolinate reductase: BTO02_17900. Alternatively: 2,3,4,5-Tetrahydrodipicolinate + NADP+ + H2O <=> (2S,4S)-4-Hydroxy-2,3,4,5-tetrahydrodipicolinate + NADPH + H+ (R04199, EC 1.17.1.8). Catalysed by 4-hydroxy-tetrahydrodipicolinate reductase: BTO02_17900.
5) 2,3,4,5-Tetrahydrodipicolinate => N-Succinyl-2-L-amino-6-oxoheptanedioate. Succinyl-CoA + 2,3,4,5-Tetrahydrodipicolinate + H2O <=> CoA + N-Succinyl-2-L-amino-6-oxoheptanedioate (R04365, EC 2.3.1.117). Catalysed by 2,3,4,5-tetrahydropyridine-2,6-dicarboxylate N-succinyltransferase: BTO02_09735, BTO02_29205.
6) N-Succinyl-2-L-amino-6-oxoheptanedioate => N-Succinyl-LL-2,6-diaminoheptanedioate. N-Succinyl-LL-2,6-diaminoheptanedioate + 2-Oxoglutarate <=> N-Succinyl-2-L-amino-6-oxoheptanedioate + L-Glutamate (R04475, EC 2.6.1.17). Catalysed by acetylornithine/N-succinyldiaminopimelate aminotransferase: BTO02_04195; N-succinyldiaminopimelate aminotransferase: BTO02_09740.
7) N-Succinyl-LL-2,6-diaminoheptanedioate => LL-2,6-Diaminoheptanedioate. N-Succinyl-LL-2,6-diaminoheptanedioate + H2O <=> Succinate + LL-2,6-Diaminoheptanedioate (R02734, EC 3.5.1.18). Catalysed by succinyl-diaminopimelate desuccinylase: BTO02_09725, BTO02_12355.
8) LL-2,6-Diaminoheptanedioate <=> meso-2,6-Diaminoheptanedioate (R02735, EC 5.1.1.7). Catalysed by diaminopimelate epimerase: BTO02_01370.
9) meso-2,6-Diaminoheptanedioate => L-Lysine. meso-2,6-Diaminoheptanedioate <=> L-Lysine + CO2 (R00451, EC 4.1.1.20). Catalysed by diaminopimelate decarboxylase: BTO02_18955.

[Histidine biosynthesis, PRPP => histidine (module M00026, complete in this genome)]
1) 5-Phospho-alpha-D-ribose 1-diphosphate => 1-(5-Phospho-D-ribosyl)-ATP. 1-(5-Phospho-D-ribosyl)-ATP + Diphosphate <=> ATP + 5-Phospho-alpha-D-ribose 1-diphosphate (R01071, EC 2.4.2.17). Catalysed by ATP phosphoribosyltransferase: BTO02_18790; ATP phosphoribosyltransferase regulatory subunit: BTO02_09310.
2) 1-(5-Phospho-D-ribosyl)-ATP => Phosphoribosyl-AMP. 1-(5-Phospho-D-ribosyl)-ATP + H2O <=> Phosphoribosyl-AMP + Diphosphate (R04035, EC 3.6.1.31). Catalysed by phosphoribosyl-ATP pyrophosphohydrolase: BTO02_18745.
3) Phosphoribosyl-AMP => 5-(5-Phospho-D-ribosylaminoformimino)-1-(5-phosphoribosyl)-imidazole-4-carboxamide. Phosphoribosyl-AMP + H2O <=> 5-(5-Phospho-D-ribosylaminoformimino)-1-(5-phosphoribosyl)-imidazole-4-carboxamide (R04037, EC 3.5.4.19). Catalysed by phosphoribosyl-AMP cyclohydrolase: BTO02_18750.
4) 5-(5-Phospho-D-ribosylaminoformimino)-1-(5-phosphoribosyl)-imidazole-4-carboxamide <=> N-(5'-Phospho-D-1'-ribulosylformimino)-5-amino-1-(5''-phospho-D-ribosyl)-4-imidazolecarboxamide (R04640, EC 5.3.1.16). Catalysed by phosphoribosylformimino-5-aminoimidazole carboxamide ribotide isomerase: BTO02_18760, BTO02_23535.
5) N-(5'-Phospho-D-1'-ribulosylformimino)-5-amino-1-(5''-phospho-D-ribosyl)-4-imidazolecarboxamide => D-erythro-1-(Imidazol-4-yl)glycerol 3-phosphate. N-(5'-Phospho-D-1'-ribulosylformimino)-5-amino-1-(5''-phospho-D-ribosyl)-4-imidazolecarboxamide + L-Glutamine <=> D-erythro-1-(Imidazol-4-yl)glycerol 3-phosphate + 1-(5'-Phosphoribosyl)-5-amino-4-imidazolecarboxamide + L-Glutamate (R04558, EC 4.3.2.10). Catalysed by imidazole glycerol-phosphate synthase subunit HisF: BTO02_18755; imidazole glycerol-phosphate synthase subunit HisH: BTO02_18765.
6) D-erythro-1-(Imidazol-4-yl)glycerol 3-phosphate => 3-(Imidazol-4-yl)-2-oxopropyl phosphate. D-erythro-1-(Imidazol-4-yl)glycerol 3-phosphate <=> 3-(Imidazol-4-yl)-2-oxopropyl phosphate + H2O (R03457, EC 4.2.1.19). Catalysed by imidazoleglycerol-phosphate dehydratase: BTO02_18775.
7) 3-(Imidazol-4-yl)-2-oxopropyl phosphate => L-Histidinol phosphate. L-Histidinol phosphate + 2-Oxoglutarate <=> 3-(Imidazol-4-yl)-2-oxopropyl phosphate + L-Glutamate (R03243, EC 2.6.1.9). Catalysed by histidinol-phosphate aminotransferase: BTO02_02645, BTO02_15700, BTO02_18780.
8) L-Histidinol phosphate => L-Histidinol. L-Histidinol phosphate + H2O <=> L-Histidinol + Orthophosphate (R03013, EC 3.1.3.15). Catalysed by histidinol-phosphatase: BTO02_17425.
9) L-Histidinol => L-Histidinal. L-Histidinol + NAD+ <=> L-Histidinal + NADH + H+ (R03012, EC 1.1.1.23). Catalysed by histidinol dehydrogenase: BTO02_18785.
10) L-Histidinal => L-Histidine. L-Histidinal + H2O + NAD+ <=> L-Histidine + NADH + H+ (R01163, EC 1.1.1.23). Catalysed by histidinol dehydrogenase: BTO02_18785.

[Shikimate pathway, phosphoenolpyruvate + erythrose-4P => chorismate (module M00022, complete in this genome)]
1) Phosphoenolpyruvate + D-Erythrose 4-phosphate => 2-Dehydro-3-deoxy-D-arabino-heptonate 7-phosphate. Phosphoenolpyruvate + D-Erythrose 4-phosphate + H2O <=> 2-Dehydro-3-deoxy-D-arabino-heptonate 7-phosphate + Orthophosphate (R01826, EC 2.5.1.54). Catalysed by 3-deoxy-7-phosphoheptulonate synthase: BTO02_17520, BTO02_22255.
2) 2-Dehydro-3-deoxy-D-arabino-heptonate 7-phosphate => 3-Dehydroquinate. 2-Dehydro-3-deoxy-D-arabino-heptonate 7-phosphate <=> 3-Dehydroquinate + Orthophosphate (R03083, EC 4.2.3.4). Catalysed by 3-dehydroquinate synthase: BTO02_18910.
3) 3-Dehydroquinate => 3-Dehydroshikimate. 3-Dehydroquinate <=> 3-Dehydroshikimate + H2O (R03084, EC 4.2.1.10). Catalysed by 3-dehydroquinate dehydratase II: BTO02_18075.
4) 3-Dehydroshikimate => Shikimate. Shikimate + NADP+ <=> 3-Dehydroshikimate + NADPH + H+ (R02413, EC 1.1.1.25). Catalysed by shikimate dehydrogenase: BTO02_18045.
5) Shikimate => Shikimate 3-phosphate. ATP + Shikimate <=> ADP + Shikimate 3-phosphate (R02412, EC 2.7.1.71). Catalysed by shikimate kinase: BTO02_18915.
6) Shikimate 3-phosphate => 5-O-(1-Carboxyvinyl)-3-phosphoshikimate. Phosphoenolpyruvate + Shikimate 3-phosphate <=> Orthophosphate + 5-O-(1-Carboxyvinyl)-3-phosphoshikimate (R03460, EC 2.5.1.19). Catalysed by 3-phosphoshikimate 1-carboxyvinyltransferase: BTO02_15690.
7) 5-O-(1-Carboxyvinyl)-3-phosphoshikimate => Chorismate. 5-O-(1-Carboxyvinyl)-3-phosphoshikimate <=> Chorismate + Orthophosphate (R01714, EC 4.2.3.5). Catalysed by chorismate synthase: BTO02_08405.

[Tryptophan biosynthesis, chorismate => tryptophan (module M00023, complete in this genome)]
1) Chorismate => Anthranilate. Chorismate + Ammonia <=> Anthranilate + Pyruvate + H2O (R00985, EC 4.1.3.27). Catalysed by anthranilate synthase component I: BTO02_18465; anthranilate synthase component II: BTO02_18470. Alternatively: Chorismate + L-Glutamine <=> Anthranilate + Pyruvate + L-Glutamate (R00986, EC 4.1.3.27). Catalysed by anthranilate synthase component I: BTO02_18465; anthranilate synthase component II: BTO02_18470.
2) Anthranilate => N-(5-Phospho-D-ribosyl)anthranilate. N-(5-Phospho-D-ribosyl)anthranilate + Diphosphate <=> Anthranilate + 5-Phospho-alpha-D-ribose 1-diphosphate (R01073, EC 2.4.2.18). Catalysed by anthranilate phosphoribosyltransferase: BTO02_18475.
3) N-(5-Phospho-D-ribosyl)anthranilate <=> 1-(2-Carboxyphenylamino)-1-deoxy-D-ribulose 5-phosphate (R03509, EC 5.3.1.24). Catalysed by phosphoribosylanthranilate isomerase: BTO02_20495.
4) 1-(2-Carboxyphenylamino)-1-deoxy-D-ribulose 5-phosphate => Indoleglycerol phosphate. 1-(2-Carboxyphenylamino)-1-deoxy-D-ribulose 5-phosphate <=> Indoleglycerol phosphate + CO2 + H2O (R03508, EC 4.1.1.48). Catalysed by indole-3-glycerol phosphate synthase: trpC (BTO02_18480), trpC (BTO02_27130).
5) Indoleglycerol phosphate => L-Tryptophan. L-Serine + Indoleglycerol phosphate <=> L-Tryptophan + D-Glyceraldehyde 3-phosphate + H2O (R02722, EC 4.2.1.20). Catalysed by tryptophan synthase alpha chain: BTO02_20480; tryptophan synthase beta chain: BTO02_20490.

[Ornithine biosynthesis, glutamate => ornithine (module M00028, complete in this genome)]
1) L-Glutamate => N-Acetyl-L-glutamate. Acetyl-CoA + L-Glutamate <=> CoA + N-Acetyl-L-glutamate (R00259, EC 2.3.1.1). Catalysed by glutamate N-acetyltransferase / amino-acid N-acetyltransferase: BTO02_18270; amino-acid N-acetyltransferase: BTO02_08865.
2) N-Acetyl-L-glutamate => N-Acetyl-L-glutamate 5-phosphate. ATP + N-Acetyl-L-glutamate <=> ADP + N-Acetyl-L-glutamate 5-phosphate (R02649, EC 2.7.2.8). Catalysed by acetylglutamate kinase: BTO02_01310.
3) N-Acetyl-L-glutamate 5-phosphate => N-Acetyl-L-glutamate 5-semialdehyde. N-Acetyl-L-glutamate 5-semialdehyde + Orthophosphate + NADP+ <=> N-Acetyl-L-glutamate 5-phosphate + NADPH + H+ (R03443, EC 1.2.1.38). Catalysed by N-acetyl-gamma-glutamyl-phosphate reductase: BTO02_05880, BTO02_19370.
4) N-Acetyl-L-glutamate 5-semialdehyde => N-Acetylornithine. N-Acetylornithine + 2-Oxoglutarate <=> N-Acetyl-L-glutamate 5-semialdehyde + L-Glutamate (R02283, EC 2.6.1.11). Catalysed by acetylornithine/N-succinyldiaminopimelate aminotransferase: BTO02_04195.
5) N-Acetylornithine => L-Ornithine. N-Acetylornithine + H2O <=> Acetate + L-Ornithine (R00669, EC 3.5.1.16). Catalysed by acetylornithine deacetylase: BTO02_12360, BTO02_21745. Alternatively: N-Acetylornithine + L-Glutamate <=> L-Ornithine + N-Acetyl-L-glutamate (R02282, EC 2.3.1.35). Catalysed by glutamate N-acetyltransferase / amino-acid N-acetyltransferase: BTO02_18270.

[Glycolysis, core module involving three-carbon compounds (module M00002, complete in this genome)]
1) Glycerone phosphate <=> D-Glyceraldehyde 3-phosphate. D-Glyceraldehyde 3-phosphate <=> Glycerone phosphate (R01015, EC 5.3.1.1). Catalysed by triosephosphate isomerase (TIM): BTO02_14385.
2) D-Glyceraldehyde 3-phosphate <=> 3-Phospho-D-glyceroyl phosphate. D-Glyceraldehyde 3-phosphate + Orthophosphate + NAD+ <=> 3-Phospho-D-glyceroyl phosphate + NADH + H+ (R01061, EC 1.2.1.12). Catalysed by glyceraldehyde 3-phosphate dehydrogenase (phosphorylating): BTO02_17920.
3) 3-Phospho-D-glyceroyl phosphate <=> 3-Phospho-D-glycerate. ATP + 3-Phospho-D-glycerate <=> ADP + 3-Phospho-D-glyceroyl phosphate (R01512, EC 2.7.2.3). Catalysed by phosphoglycerate kinase: BTO02_03505.
4) 3-Phospho-D-glycerate <=> 2-Phospho-D-glycerate. 2-Phospho-D-glycerate <=> 3-Phospho-D-glycerate (R01518, EC 5.4.2.11). Catalysed by 2,3-bisphosphoglycerate-dependent phosphoglycerate mutase: gpmA (BTO02_02415); 2,3-bisphosphoglycerate-dependent phosphoglycerate mutase: BTO02_17735.
5) 2-Phospho-D-glycerate <=> Phosphoenolpyruvate. 2-Phospho-D-glycerate <=> Phosphoenolpyruvate + H2O (R00658, EC 4.2.1.11). Catalysed by enolase 1/2/3: BTO02_09165.
6) Phosphoenolpyruvate => Pyruvate. ATP + Pyruvate <=> ADP + Phosphoenolpyruvate (R00200, EC 2.7.1.40). Catalysed by pyruvate kinase: BTO02_03510.

[Threonine biosynthesis, aspartate => homoserine => threonine (module M00018, complete in this genome)]
1) L-Aspartate => 4-Phospho-L-aspartate. Reaction R00480 (BTO02_09440), as in step 1 of module M00016.
2) 4-Phospho-L-aspartate => L-Aspartate 4-semialdehyde. Reaction R02291 (BTO02_20510), as in step 2 of module M00016.
3) L-Aspartate 4-semialdehyde => L-Homoserine. L-Homoserine + NAD+ <=> L-Aspartate 4-semialdehyde + NADH + H+ (R01773, EC 1.1.1.3). Catalysed by homoserine dehydrogenase: BTO02_12705. Alternatively: L-Homoserine + NADP+ <=> L-Aspartate 4-semialdehyde + NADPH + H+ (R01775, EC 1.1.1.3). Catalysed by homoserine dehydrogenase: BTO02_12705.
4) L-Homoserine => O-Phospho-L-homoserine. ATP + L-Homoserine <=> ADP + O-Phospho-L-homoserine (R01771, EC 2.7.1.39). Catalysed by homoserine kinase type II: BTO02_20295.
5) O-Phospho-L-homoserine => L-Threonine. O-Phospho-L-homoserine + H2O <=> L-Threonine + Orthophosphate (R01466, EC 4.2.3.1). Catalysed by threonine synthase: BTO02_12700.

[Pentose phosphate pathway, non-oxidative phase, fructose-6P => ribose-5P (module M00007, complete in this genome)]
1) D-Fructose 6-phosphate + D-Glyceraldehyde 3-phosphate <=> D-Erythrose 4-phosphate + D-Xylulose 5-phosphate (R01067, EC 2.2.1.1). Catalysed by transketolase: BTO02_11260, BTO02_17925.
2) D-Erythrose 4-phosphate + D-Fructose 6-phosphate <=> Sedoheptulose 7-phosphate + D-Glyceraldehyde 3-phosphate. Sedoheptulose 7-phosphate + D-Glyceraldehyde 3-phosphate <=> D-Erythrose 4-phosphate + D-Fructose 6-phosphate (R08575, EC 2.2.1.2). Catalysed by transaldolase: BTO02_08225.
3) Sedoheptulose 7-phosphate + D-Glyceraldehyde 3-phosphate <=> D-Ribose 5-phosphate + D-Xylulose 5-phosphate (R01641, EC 2.2.1.1). Catalysed by transketolase: BTO02_11260, BTO02_17925.
4) D-Xylulose 5-phosphate <=> D-Ribulose 5-phosphate. D-Ribulose 5-phosphate <=> D-Xylulose 5-phosphate (R01529, EC 5.1.3.1). Catalysed by ribulose-phosphate 3-epimerase: BTO02_18455.
5) D-Ribulose 5-phosphate <=> D-Ribose 5-phosphate. D-Ribose 5-phosphate <=> D-Ribulose 5-phosphate (R01056, EC 5.3.1.6). Catalysed by ribose 5-phosphate isomerase A: BTO02_13180; ribose 5-phosphate isomerase B: BTO02_32585.

[Serine biosynthesis, glycerate-3P => serine (module M00020, complete in this genome)]
1) 3-Phospho-D-glycerate <=> 3-Phosphonooxypyruvate. 3-Phospho-D-glycerate + NAD+ <=> 3-Phosphonooxypyruvate + NADH + H+ (R01513, EC 1.1.1.95). Catalysed by D-3-phosphoglycerate dehydrogenase / 2-oxoglutarate reductase: BTO02_01125, BTO02_26580.
2) 3-Phosphonooxypyruvate <=> O-Phospho-L-serine. O-Phospho-L-serine + 2-Oxoglutarate <=> 3-Phosphonooxypyruvate + L-Glutamate (R04173, EC 2.6.1.52). Catalysed by phosphoserine aminotransferase: BTO02_03305, BTO02_15710.
3) O-Phospho-L-serine => L-Serine. O-Phospho-L-serine + H2O <=> L-Serine + Orthophosphate (R00582, EC 3.1.3.3). Catalysed by phosphoserine phosphatase: BTO02_12445.

[Phenylalanine biosynthesis, chorismate => phenylpyruvate => phenylalanine (module M00024, complete in this genome)]
1) Chorismate <=> Prephenate (R01715, EC 5.4.99.5). Catalysed by chorismate mutase: BTO02_16000, BTO02_16690; chorismate mutase / prephenate dehydratase: BTO02_15705.
2) Prephenate => Phenylpyruvate. Prephenate <=> Phenylpyruvate + H2O + CO2 (R01373, EC 4.2.1.51, 4.2.1.91). Catalysed by cyclohexadienyl dehydratase: BTO02_00455; chorismate mutase / prephenate dehydratase: BTO02_15705.
3) Phenylpyruvate => L-Phenylalanine. L-Phenylalanine + 2-Oxoglutarate <=> Phenylpyruvate + L-Glutamate (R00694, EC 2.6.1.57, 2.6.1.9). Catalysed by histidinol-phosphate aminotransferase: BTO02_02645, BTO02_15700, BTO02_18780; aromatic-amino-acid transaminase: BTO02_14115.

[Tyrosine biosynthesis, chorismate => HPP => tyrosine (module M00025, complete in this genome)]
1) Chorismate => Prephenate. Reaction R01715 (BTO02_16000, BTO02_16690, BTO02_15705), as in step 1 of module M00024.
2) Prephenate => 3-(4-Hydroxyphenyl)pyruvate. Prephenate + NAD+ <=> 3-(4-Hydroxyphenyl)pyruvate + CO2 + NADH + H+ (R01728, EC 1.3.1.12). Catalysed by prephenate dehydrogenase: BTO02_15695.
3) 3-(4-Hydroxyphenyl)pyruvate => L-Tyrosine. L-Tyrosine + 2-Oxoglutarate <=> 3-(4-Hydroxyphenyl)pyruvate + L-Glutamate (R00734, EC 2.6.1.57, 2.6.1.9). Catalysed by histidinol-phosphate aminotransferase: BTO02_02645, BTO02_15700, BTO02_18780; aromatic-amino-acid transaminase: BTO02_14115.

[Citrate cycle, first carbon oxidation, oxaloacetate => 2-oxoglutarate (module M00010, complete in this genome)]
1) Oxaloacetate + Acetyl-CoA => Citrate. Citrate + CoA <=> Acetyl-CoA + H2O + Oxaloacetate (R00351, EC 2.3.3.1, 2.3.3.5). Catalysed by citrate synthase: BTO02_03965, BTO02_20600, BTO02_31595; 2-methylcitrate synthase: BTO02_20645, BTO02_30060.
2) Citrate => Isocitrate. Citrate <=> cis-Aconitate + H2O (R01325, EC 4.2.1.3). Catalysed by aconitate hydratase: BTO02_20660. Then: Isocitrate <=> cis-Aconitate + H2O (R01900, EC 4.2.1.3). Catalysed by aconitate hydratase: BTO02_20660. Alternatively: Citrate <=> Isocitrate (R01324, EC 4.2.1.3). Catalysed by aconitate hydratase: BTO02_20660.
3) Isocitrate => 2-Oxoglutarate. Isocitrate + NADP+ <=> Oxalosuccinate + NADPH + H+ (R01899, EC 1.1.1.42). Catalysed by isocitrate dehydrogenase: BTO02_04050, BTO02_11325. Then: Oxalosuccinate <=> 2-Oxoglutarate + CO2 (R00268, EC 1.1.1.42). Catalysed by isocitrate dehydrogenase: BTO02_04050, BTO02_11325. Alternatively: Isocitrate + NADP+ <=> 2-Oxoglutarate + CO2 + NADPH + H+ (R00267, EC 1.1.1.42). Catalysed by isocitrate dehydrogenase: BTO02_04050, BTO02_11325.

[Proline biosynthesis, glutamate => proline (module M00015, complete in this genome)]
1) L-Glutamate => L-Glutamyl 5-phosphate. ATP + L-Glutamate <=> ADP + L-Glutamyl 5-phosphate (R00239, EC 2.7.2.11). Catalysed by glutamate 5-kinase: BTO02_18195.
2) L-Glutamyl 5-phosphate => L-Glutamate 5-semialdehyde. L-Glutamate 5-semialdehyde + Orthophosphate + NADP+ <=> L-Glutamyl 5-phosphate + NADPH + H+ (R03313, EC 1.2.1.41). Catalysed by glutamate-5-semialdehyde dehydrogenase: BTO02_17865.
3) L-Glutamate 5-semialdehyde => (S)-1-Pyrroline-5-carboxylate. L-Glutamate 5-semialdehyde <=> (S)-1-Pyrroline-5-carboxylate + H2O (R03314). Non-enzymatic.
4) (S)-1-Pyrroline-5-carboxylate => L-Proline. L-Proline + NADP+ <=> (S)-1-Pyrroline-5-carboxylate + NADPH + H+ (R01251, EC 1.5.1.2). Catalysed by pyrroline-5-carboxylate reductase: BTO02_17565.

[Arginine biosynthesis, ornithine => arginine (module M00844, complete in this genome)]
1) Carbamoyl phosphate + L-Ornithine => L-Citrulline. Carbamoyl phosphate + L-Ornithine <=> Orthophosphate + L-Citrulline (R01398, EC 2.1.3.3). Catalysed by ornithine carbamoyltransferase: BTO02_03855, BTO02_28800.
2) L-Citrulline + L-Aspartate => N-(L-Arginino)succinate. ATP + L-Citrulline + L-Aspartate <=> AMP + Diphosphate + N-(L-Arginino)succinate (R01954, EC 6.3.4.5). Catalysed by argininosuccinate synthase: BTO02_03850.
3) N-(L-Arginino)succinate => L-Arginine + Fumarate. N-(L-Arginino)succinate <=> Fumarate + L-Arginine (R01086, EC 4.3.2.1). Catalysed by argininosuccinate lyase: BTO02_07830.

[Methionine biosynthesis, aspartate => homoserine => methionine (module M00017, partly present)]
1) L-Aspartate => 4-Phospho-L-aspartate. Reaction R00480 (BTO02_09440), as in step 1 of module M00016.
2) 4-Phospho-L-aspartate => L-Aspartate 4-semialdehyde. Reaction R02291 (BTO02_20510), as in step 2 of module M00016.
3) L-Aspartate 4-semialdehyde => L-Homoserine. Reaction R01773 (BTO02_12705), as in step 3 of module M00018. Alternatively: Reaction R01775 (BTO02_12705), as in step 3 of module M00018.
4) L-Homoserine => O-Succinyl-L-homoserine. Succinyl-CoA + L-Homoserine <=> CoA + O-Succinyl-L-homoserine (R01777, EC 2.3.1.46). Catalysed by homoserine O-acetyltransferase/O-succinyltransferase: BTO02_01290, BTO02_05100, BTO02_08530, BTO02_22260, BTO02_24825, BTO02_31870.
5) O-Succinyl-L-homoserine => L-Cystathionine. Reaction R03260.
6) From the product of step 3: L-Homoserine => O-Phospho-L-homoserine. Reaction R01771 (BTO02_20295), as in step 4 of module M00018.
7) O-Phospho-L-homoserine => L-Cystathionine. Reaction R13363.
8) L-Cystathionine => L-Homocysteine. L-Cystathionine + H2O <=> L-Homocysteine + Ammonia + Pyruvate (R01286, EC 4.4.1.13). Catalysed by cysteine-S-conjugate beta-lyase: BTO02_12450.
9) L-Homocysteine => L-Methionine. 5-Methyltetrahydrofolate + L-Homocysteine <=> Tetrahydrofolate + L-Methionine (R00946, EC 2.1.1.13). Catalysed by 5-methyltetrahydrofolate--homocysteine methyltransferase: BTO02_02170, BTO02_02175. Alternatively: 5-Methyltetrahydropteroyltri-L-glutamate + L-Homocysteine <=> Tetrahydropteroyltri-L-glutamate + L-Methionine (R04405, EC 2.1.1.14). Catalysed by 5-methyltetrahydropteroyltriglutamate--homocysteine methyltransferase: BTO02_31055.

[Isoleucine biosynthesis, pyruvate => 2-oxobutanoate (module M00535, partly present)]
1) Pyruvate => (R)-2-Methylmalate. Reaction R07399.
2) (R)-2-Methylmalate => 2-Methylmaleate. (R)-2-Methylmalate <=> 2-Methylmaleate + H2O (R03896, EC 4.2.1.35). Catalysed by 3-isopropylmalate/(R)-2-methylmalate dehydratase large subunit: BTO02_04350, BTO02_20525; 3-isopropylmalate/(R)-2-methylmalate dehydratase small subunit: BTO02_04345, BTO02_20520.
3) 2-Methylmaleate => D-erythro-3-Methylmalate. 2-Methylmaleate + H2O <=> D-erythro-3-Methylmalate (R03898, EC 4.2.1.35). Catalysed by 3-isopropylmalate/(R)-2-methylmalate dehydratase large subunit: BTO02_04350, BTO02_20525; 3-isopropylmalate/(R)-2-methylmalate dehydratase small subunit: BTO02_04345, BTO02_20520.
4) D-erythro-3-Methylmalate => 2-Oxobutanoate. 2-Oxobutanoate + CO2 + NADH + H+ <=> D-erythro-3-Methylmalate + NAD+ (R00994, EC 1.1.1.85). Catalysed by 3-isopropylmalate dehydrogenase: BTO02_20515.

[Formaldehyde assimilation, ribulose monophosphate pathway (module M00345, partly present)]
1) D-Ribulose 5-phosphate + Formaldehyde <=> D-arabino-Hex-3-ulose 6-phosphate. Reaction R05338.
2) D-arabino-Hex-3-ulose 6-phosphate <=> D-Fructose 6-phosphate. Reaction R05339.
3) D-Fructose 6-phosphate <=> D-Fructose 1,6-bisphosphate. ATP + D-Fructose 6-phosphate <=> ADP + D-Fructose 1,6-bisphosphate (R00756, EC 2.7.1.11). Catalysed by 6-phosphofructokinase 2: BTO02_28595.
4) D-Fructose 1,6-bisphosphate <=> D-Glyceraldehyde 3-phosphate. D-Fructose 1,6-bisphosphate <=> Glycerone phosphate + D-Glyceraldehyde 3-phosphate (R01068, EC 4.1.2.13). Catalysed by fructose-bisphosphate aldolase, class I: BTO02_32275; fructose-bisphosphate aldolase, class II: BTO02_03515.

[Further reactions]
* N-Acetyl-L-citrulline => L-Citrulline. N-Acetyl-L-citrulline + H2O <=> Acetate + L-Citrulline (R09107, EC 3.5.1.16). Catalysed by acetylornithine deacetylase: BTO02_12360, BTO02_21745.
* L-Threonine => 2-Oxobutanoate. L-Threonine <=> 2-Oxobutanoate + Ammonia (R00996, EC 4.3.1.19). Catalysed by threonine dehydratase: BTO02_02960, BTO02_12365, BTO02_27245.
* L-Methionine => S-Adenosyl-L-methionine. Orthophosphate + Diphosphate + S-Adenosyl-L-methionine <=> ATP + L-Methionine + H2O (R00177, EC 2.5.1.6). Catalysed by S-adenosylmethionine synthetase: BTO02_01380.
* S-Adenosyl-L-homocysteine => S-Ribosyl-L-homocysteine. S-Adenosyl-L-homocysteine + H2O <=> S-Ribosyl-L-homocysteine + Adenine (R00194, EC 3.2.2.9). Catalysed by adenosylhomocysteine nucleosidase: BTO02_14690.
* Prephenate => L-Arogenate. Oxaloacetate + L-Arogenate <=> L-Aspartate + Prephenate (R01731, EC 2.6.1.57). Catalysed by aromatic-amino-acid transaminase: BTO02_14115.
* L-Arogenate => L-Phenylalanine. L-Arogenate <=> L-Phenylalanine + H2O + CO2 (R00691, EC 4.2.1.51, 4.2.1.91). Catalysed by cyclohexadienyl dehydratase: BTO02_00455; chorismate mutase / prephenate dehydratase: BTO02_15705.
* L-Serine => O-Acetyl-L-serine. L-Serine + Acetyl-CoA <=> O-Acetyl-L-serine + CoA (R00586, EC 2.3.1.30). Catalysed by serine O-acetyltransferase: BTO02_09395, BTO02_23165, BTO02_30090.
* D-Ribose 5-phosphate => 5-Phospho-alpha-D-ribose 1-diphosphate. ATP + D-Ribose 5-phosphate <=> AMP + 5-Phospho-alpha-D-ribose 1-diphosphate (R01049, EC 2.7.6.1). Catalysed by ribose-phosphate pyrophosphokinase: BTO02_02660.
* 3-Methyl-2-oxobutanoic acid => alpha-Isopropylmalate. alpha-Isopropylmalate + CoA <=> Acetyl-CoA + 3-Methyl-2-oxobutanoic acid + H2O (R01213, EC 2.3.3.13). Catalysed by 2-isopropylmalate synthase: BTO02_02595, BTO02_14410.
* alpha-Isopropylmalate => (2R,3S)-3-Isopropylmalate. (2R,3S)-3-Isopropylmalate <=> alpha-Isopropylmalate (R10170, EC 4.2.1.33). Catalysed by 3-isopropylmalate/(R)-2-methylmalate dehydratase large subunit: BTO02_04350, BTO02_20525; 3-isopropylmalate/(R)-2-methylmalate dehydratase small subunit: BTO02_04345, BTO02_20520.
* (2R,3S)-3-Isopropylmalate => 4-Methyl-2-oxopentanoate. (2R,3S)-3-Isopropylmalate + NAD+ <=> 4-Methyl-2-oxopentanoate + CO2 + NADH + H+ (R10052, EC 1.1.1.85). Catalysed by 3-isopropylmalate dehydrogenase: BTO02_20515.
* L-Aspartate => L-Alanine. L-Aspartate <=> L-Alanine + CO2 (R00397, EC 4.1.1.12). Catalysed by aspartate 4-decarboxylase: BTO02_16975.
* L-Aspartate => L-Asparagine. ATP + L-Aspartate + L-Glutamine + H2O <=> AMP + Diphosphate + L-Asparagine + L-Glutamate (R00578, EC 6.3.5.4). Catalysed by asparagine synthase (glutamine-hydrolysing): BTO02_05035, BTO02_06680.
* L-Glutamate => L-Glutamine. ATP + L-Glutamate + Ammonia <=> ADP + Orthophosphate + L-Glutamine (R00253, EC 6.3.1.2). Catalysed by glutamine synthetase: BTO02_08905, BTO02_29025, BTO02_32005.
* L-Glutamine => L-Glutamate. 2 L-Glutamate + NADP+ <=> L-Glutamine + 2-Oxoglutarate + NADPH + H+ (R00114, EC 1.4.1.13). Catalysed by glutamate synthase (NADPH) large chain: BTO02_18885; glutamate synthase (NADPH) small chain: gltD (BTO02_18880).
* L-Threonine <=> Glycine. L-Threonine <=> Glycine + Acetaldehyde (R00751, EC 4.1.2.48). Catalysed by threonine aldolase: BTO02_14785, BTO02_32730.
* Glycine <=> L-Serine. 5,10-Methylenetetrahydrofolate + Glycine + H2O <=> Tetrahydrofolate + L-Serine (R00945, EC 2.1.2.1). Catalysed by glycine hydroxymethyltransferase: glyA (BTO02_17090).
* L-Serine => Pyruvate. L-Serine <=> Pyruvate + Ammonia (R00220, EC 4.3.1.17, 4.3.1.19). Catalysed by L-serine dehydratase: BTO02_00265; threonine dehydratase: BTO02_02960, BTO02_12365, BTO02_27245.
* 2-Oxoglutarate <=> L-Glutamate. L-Alanine + 2-Oxoglutarate <=> Pyruvate + L-Glutamate (R00258, EC 2.6.1.2). Catalysed by alanine-synthesizing transaminase: BTO02_12710.
* (S)-1-Pyrroline-5-carboxylate => L-Proline. L-Proline + NAD+ <=> (S)-1-Pyrroline-5-carboxylate + NADH + H+ (R01248, EC 1.5.1.2). Catalysed by pyrroline-5-carboxylate reductase: BTO02_17565.
* O-Acetyl-L-serine => S-Sulfo-L-cysteine. O-Acetyl-L-serine + Thiosulfate <=> S-Sulfo-L-cysteine + Acetate (R03132, EC 2.5.1.144). Catalysed by S-sulfo-L-cysteine synthase (O-acetyl-L-serine-dependent): BTO02_15640.
* L-Histidinol => L-Histidine. L-Histidinol + 2 NAD+ + H2O <=> L-Histidine + 2 NADH + 2 H+ (R01158, EC 1.1.1.23). Catalysed by histidinol dehydrogenase: BTO02_18785.
* L-Leucine <=> 4-Methyl-2-oxopentanoate. L-Leucine + 2-Oxoglutarate <=> 4-Methyl-2-oxopentanoate + L-Glutamate (R01090, EC 2.6.1.42). Catalysed by branched-chain amino acid aminotransferase: BTO02_03490.

[Modules complete in this genome]
* Valine/isoleucine biosynthesis, pyruvate => valine / 2-oxobutanoate => isoleucine (M00019)
* Serine biosynthesis, glycerate-3P => serine (M00020)
* Shikimate pathway, phosphoenolpyruvate + erythrose-4P => chorismate (M00022)
* Tryptophan biosynthesis, chorismate => tryptophan (M00023)
* Phenylalanine biosynthesis, chorismate => phenylpyruvate => phenylalanine (M00024)
* Tyrosine biosynthesis, chorismate => HPP => tyrosine (M00025)
* Histidine biosynthesis, PRPP => histidine (M00026)
* Ornithine biosynthesis, glutamate => ornithine (M00028)
* Citrate cycle, first carbon oxidation, oxaloacetate => 2-oxoglutarate (M00010)
* Glycolysis, core module involving three-carbon compounds (M00002)
* PRPP biosynthesis, ribose-5P => PRPP (M00005)
* Pentose phosphate pathway, non-oxidative phase, fructose-6P => ribose-5P (M00007)
* Proline biosynthesis, glutamate => proline (M00015)
* Lysine biosynthesis, succinyl-DAP pathway, aspartate => lysine (M00016)
* Threonine biosynthesis, aspartate => homoserine => threonine (M00018)
* Isoleucine biosynthesis, threonine => 2-oxobutanoate => isoleucine (M00570)
* Leucine biosynthesis, 2-oxoisovalerate => 2-oxoisocaproate (M00432)
* Arginine biosynthesis, ornithine => arginine (M00844)
